One subsystem of 85962.8 (emmamglass/PATHGENN), a genome-scale metabolic model of Helicobacter pylori 26695: 10 reactions and 11 genes.
The model file names no subsystems; reactions are grouped by the subsystem or pathway that their identifiers have in BiGG, VMH, KEGG or MetaCyc, so a group may be only a fragment of its pathway.
The model names genes by KEGG entries, such as hpy:HP0212. These are probably homologs, not this organism's own genes.

reaction | equation | compartment | EC | gene rule | PMID
N-Succinyl-LL-2,6-diaminoheptanedioate amidohydrolase | N-Succinyl-L-2,6-diaminopimelate + H2O <=> Succinate + LL-2,6-Diaminopimelate | cytosol | 3.5.1.18 | hpy:HP0212 | -
DAPE | LL-2,6-Diaminopimelate <=> meso-2,6-Diaminopimelate | cytosol | 5.1.1.7 | hpy:HP0566 | -
Udp-N-Acetylmuramoyl-L-Alanyl-D-Glutamate:(L)-Meso-2,6-Diaminoheptanedioate Gamma-Ligase (Adp-Forming) | ATP + meso-2,6-Diaminopimelate + UDP-N-acetylmuramoyl-L-alanyl-D-glutamate => UDP-N-acetylmuramoyl-L-alanyl-D-gamma-glutamyl-meso-2-6-diaminopimelate + ADP + Phosphate + H+ | cytosol | 6.3.2.13 | hpy:HP1494 | -
UDP-N-acetylmuramoyl-L-alanyl-D-glutamyl-meso-2,6-diaminopimeloyl-D-alanyl-D-alanine synthetase | Ala-Ala + UDP-N-acetylmuramoyl-L-alanyl-D-gamma-glutamyl-meso-2-6-diaminopimelate + ATP <=> ADP + Phosphate + H+ + UDP-N-acetylmuramoyl-L-alanyl-D-glutamyl-6-carboxy-L-lysyl-D-alanyl- D-alanine | cytosol | 6.3.2.10, 6.3.2.15 | hpy:HP0740 or hmo:HM1_1592 or slac:SKTS_14590 | -
DAP-decarboxylase | H+ + meso-2,6-Diaminopimelate => CO2 + L-Lysine | cytosol | 4.1.1.20 | hpy:HP0290 | -
N6-(L-1,3-Dicarboxypropyl)-L-Lysine:Nad+ Oxidoreductase (L-Lysine-Forming) | Saccharopine + H2O + NAD <=> L-Lysine + NADH + 2-Oxoglutarate + H+ | cytosol | 1.5.1.7 | hpy:HP1507 | -
N-Succinyl-L-2,6-Diaminoheptanedioate:2-Oxoglutarate Amino-Transferase | 2-Oxoglutarate + N-Succinyl-L-2,6-diaminopimelate <=> N-Succinyl-L-2-amino-6-oxopimelate + L-Glutamate | cytosol | 2.6.1.17 | hty:BN2458_PEG1336 | -
Succinyl-Coa:2,3,4,5-Tetrahydropyridine-2,6-Dicarboxylate N-Succinyltransferase | H2O + Succinyl-CoA + tetrahydrodipicolinate <=> N-Succinyl-L-2-amino-6-oxopimelate + CoA | cytosol | 2.3.1.117 | hpy:HP0626 | -
(S)-2,3,4,5-tetrahydropyridine-2,6-dicarboxylate:NAD(P)+ oxidoreductase | tetrahydrodipicolinate + NAD <=> Dihydrodipicolinate + NADH + H+ | cytosol | 1.3.1.26 | hpy:HP0510 | -
(S)-2,3,4,5-tetrahydropyridine-2,6-dicarboxylate:NAD(P)+ oxidoreductase | NADP + tetrahydrodipicolinate <=> NADPH + H+ + Dihydrodipicolinate | cytosol | 1.3.1.26 | hpy:HP0510 | -

Genes: hpy:HP0566, hpy:HP0212, hpy:HP1507, hpy:HP0740, hmo:HM1_1592, slac:SKTS_14590, hpy:HP0510, hty:BN2458_PEG1336, hpy:HP1494, hpy:HP0626, hpy:HP0290

Subsystem: Lysine biosynthesis